One subsystem of BiGGr 562_33453, a genome-scale metabolic model of Escherichia coli (genome 562.33453): 8 reactions and 2 genes.
The model file names no subsystems; reactions are grouped by the subsystem or pathway that their identifiers have in BiGG, VMH, KEGG or MetaCyc, so a group may be only a fragment of its pathway.

- ADP(3-) + (S)-NADPHX(4-) => adenosine 5'-monophosphate(2-) + hydron + NADPH(4-) + hydrogenphosphate in the cytosol. NADPHX dehydratase, encoded by JLAILGFM_04116.
- water + NADPH(4-) => (R)-NADPHX(4-) in the cytosol. NADPH hydratase, encoded by JLAILGFM_02071.
- (R)-NADPHX(4-) <=> (S)-NADPHX(4-) in the cytosol. NADPHX epimerase, encoded by JLAILGFM_04116.
- water + NADPH(4-) => (S)-NADPHX(4-) in the cytosol. NADPH hydratase, encoded by JLAILGFM_02071.
- water + NADH(2-) => (R)-NADHX(2-) in the cytosol. NADH hydratase, encoded by JLAILGFM_02071.
- (S)-NADHX(2-) <=> (R)-NADHX(2-) in the cytosol. NADHX epimerase, encoded by JLAILGFM_04116.
- ADP(3-) + (S)-NADHX(2-) => adenosine 5'-monophosphate(2-) + hydron + NADH(2-) + hydrogenphosphate in the cytosol. NADHX dehydratase, encoded by JLAILGFM_04116.
- water + NADH(2-) => (S)-NADHX(2-) in the cytosol. NADH hydratase, encoded by JLAILGFM_02071.

Genes: JLAILGFM_04116, JLAILGFM_02071

Subsystem: Metabolite Repair